SRR9274992.asm1 (Gibbons-Lab/2021_microbiome_course_data): Phosphate and sulfur
Organism: an organism or community that the file does not name
3 reactions.
The model file names no subsystems; reactions are grouped by the subsystem or pathway that their identifiers have in BiGG, VMH, KEGG or MetaCyc, so a group may be only a fragment of its pathway.

1. FMN dependent monooxygenase  hexanesulfonate
   Flavin mononucleotide reduced C17H21N4O9P + Hexanesulfonate + O2 -> FMN C17H19N4O9P + H2O + H+ + Hexanal + Sulfite  (cytosol)
   MetaNetX MNXR99490

2. Sulfite reductase  NADPH2, EC 1.8.1.2
   3 H2O + Hydrogen sulfide + 3 NADP+ <-> 5 H+ + 3 NADPH + Sulfite  (cytosol)
   Rhea 13801, 13802; KEGG R00858; MetaNetX MNXR104650

3. FMN dependent monooxygenase  taurine
   Flavin mononucleotide reduced C17H21N4O9P + O2 + Taurine -> Aminoacetaldehyde C2H5NO + FMN C17H19N4O9P + H2O + H+ + Sulfite  (cytosol)
   MetaNetX MNXR99492